Pathway: Biosynthesis of nucleotide sugars - Salinimicrobium tongyeongense
KEGG pathway sahn01250
Organism: Salinimicrobium tongyeongense (Prokaryotes > Bacteria > Bacteroidota > Salinimicrobium)
Genes are placed on KEGG's reference pathway by orthology. The organism may not use every step.
Only part of this genome's gene assignments is listed here.
Class: Pathway map

## CMP-KDO biosynthesis, ribulose-5P => CMP-KDO (module M00063, complete in this genome)
1. D-Ribulose 5-phosphate => D-Arabinose 5-phosphate. D-Arabinose 5-phosphate <=> D-Ribulose 5-phosphate (R01530, EC 5.3.1.13). Catalysed by arabinose-5-phosphate isomerase: JRG66_12330.
2. D-Arabinose 5-phosphate => 3-Deoxy-D-manno-octulosonate 8-phosphate. 3-Deoxy-D-manno-octulosonate 8-phosphate + Orthophosphate <=> Phosphoenolpyruvate + D-Arabinose 5-phosphate + H2O (R03254, EC 2.5.1.55). Catalysed by 2-dehydro-3-deoxyphosphooctonate aldolase (KDO 8-P synthase): kdsA (JRG66_03945).
3. 3-Deoxy-D-manno-octulosonate 8-phosphate => 3-Deoxy-D-manno-octulosonate. 3-Deoxy-D-manno-octulosonate 8-phosphate + H2O <=> 3-Deoxy-D-manno-octulosonate + Orthophosphate (R03350, EC 3.1.3.45). Catalysed by 3-deoxy-D-manno-octulosonate 8-phosphate phosphatase (KDO 8-P phosphatase): JRG66_02010.
4. 3-Deoxy-D-manno-octulosonate => CMP-3-deoxy-D-manno-octulosonate. CTP + 3-Deoxy-D-manno-octulosonate <=> Diphosphate + CMP-3-deoxy-D-manno-octulosonate (R03351, EC 2.7.7.38). Catalysed by 3-deoxy-manno-octulosonate cytidylyltransferase (CMP-KDO synthetase): kdsB (JRG66_02065).

## dTDP-L-Rha biosynthesis, Glc-1P => dTDP-L-Rha (module M00793, complete in this genome)
1. D-Glucose 1-phosphate => dTDP-glucose. dTTP + D-Glucose 1-phosphate <=> Diphosphate + dTDP-glucose (R02328, EC 2.7.7.24). Catalysed by glucose-1-phosphate thymidylyltransferase: JRG66_07025, rfbA (JRG66_07175).
2. dTDP-glucose => dTDP-4-oxo-6-deoxy-D-glucose. dTDP-glucose <=> dTDP-4-oxo-6-deoxy-D-glucose + H2O (R06513, EC 4.2.1.46). Catalysed by dTDP-glucose 4,6-dehydratase: JRG66_07155, rfbB (JRG66_07180).
3. dTDP-4-oxo-6-deoxy-D-glucose <=> dTDP-4-dehydro-beta-L-rhamnose (R06514, EC 5.1.3.13). Catalysed by dTDP-4-dehydrorhamnose 3,5-epimerase: rfbC (JRG66_07170).
4. dTDP-4-dehydro-beta-L-rhamnose => dTDP-L-rhamnose. dTDP-L-rhamnose + NADP+ <=> dTDP-4-dehydro-beta-L-rhamnose + NADPH + H+ (R02777, EC 1.1.1.133). Catalysed by dTDP-4-dehydrorhamnose reductase: rfbD (JRG66_07165).

## UDP-GalNAcA biosynthesis, UDP-GlcNAc => UDP-GalNAcA (module M01036, complete in this genome)
1. UDP-N-acetyl-alpha-D-glucosamine => UDP-N-acetyl-2-amino-2-deoxy-D-glucuronate. UDP-N-acetyl-alpha-D-glucosamine + 2 NAD+ + H2O <=> UDP-N-acetyl-2-amino-2-deoxy-D-glucuronate + 2 NADH + 2 H+ (R00421, EC 1.1.1.136). Catalysed by UDP-N-acetyl-D-glucosamine/UDP-N-acetyl-D-galactosamine dehydrogenase: JRG66_01205, JRG66_11840.
2. UDP-N-acetyl-2-amino-2-deoxy-D-glucuronate <=> UDP-N-acetyl-D-galactosaminuronic acid (R08706, EC 5.1.3.45). Catalysed by UDP-N-acetylglucosamine/UDP-N-acetyl-alpha-D-glucosaminouronate 4-epimerase: JRG66_01210.
3. From the substrate of step 1: UDP-N-acetyl-alpha-D-glucosamine <=> UDP-N-acetyl-D-galactosamine (R00418, EC 5.1.3.7). Catalysed by UDP-N-acetylglucosamine/UDP-N-acetyl-alpha-D-glucosaminouronate 4-epimerase: JRG66_01210.
4. UDP-N-acetyl-D-galactosamine => UDP-N-acetyl-D-galactosaminuronic acid. UDP-N-acetyl-D-galactosamine + 2 NAD+ + H2O <=> UDP-N-acetyl-D-galactosaminuronic acid + 2 NADH + 2 H+ (R06894, EC 1.1.1.-). Catalysed by UDP-N-acetyl-D-glucosamine/UDP-N-acetyl-D-galactosamine dehydrogenase: JRG66_01205, JRG66_11840.

## CMP-Leg5Ac7Ac biosynthesis, UDP-BacNAc4NAc => CMP-Leg5Ac7Ac (module M01011, complete in this genome)
1. UDP-N,N'-diacetylbacillosamine => 2,4-Diacetamido-2,4,6-trideoxy-D-mannopyranose. UDP-N,N'-diacetylbacillosamine + H2O <=> UDP + 2,4-Diacetamido-2,4,6-trideoxy-D-mannopyranose (R10187, EC 3.2.1.184). Catalysed by GDP/UDP-N,N'-diacetylbacillosamine 2-epimerase (hydrolysing): neuC (JRG66_01110).
2. 2,4-Diacetamido-2,4,6-trideoxy-D-mannopyranose => N,N'-Diacetyllegionaminate. 2,4-Diacetamido-2,4,6-trideoxy-D-mannopyranose + Phosphoenolpyruvate + H2O <=> N,N'-Diacetyllegionaminate + Orthophosphate (R10304, EC 2.5.1.101). Catalysed by N,N'-diacetyllegionaminate synthase: neuB (JRG66_01115).
3. N,N'-Diacetyllegionaminate => CMP-N,N'-diacetyllegionaminate. CTP + N,N'-Diacetyllegionaminate <=> CMP-N,N'-diacetyllegionaminate + Diphosphate (R10182, EC 2.7.7.82). Catalysed by CMP-N,N'-diacetyllegionaminic acid synthase: JRG66_01090.

## GDP-Man biosynthesis, Fru-6P => GDP-Man (module M01000, complete in this genome)
1. D-Fructose 6-phosphate <=> D-Mannose 6-phosphate. D-Mannose 6-phosphate <=> D-Fructose 6-phosphate (R00772, EC 5.3.1.8). Catalysed by mannose-6-phosphate isomerase: JRG66_10855.
2. D-Mannose 6-phosphate <=> D-Mannose 1-phosphate (R01818, EC 5.4.2.8). Catalysed by phosphomannomutase: glmM (JRG66_01270).
3. D-Mannose 1-phosphate => GDP-mannose. GTP + D-Mannose 1-phosphate <=> Diphosphate + GDP-mannose (R00885, EC 2.7.7.13). Catalysed by mannose-1-phosphate guanylyltransferase: JRG66_09830.

## UDP-Gal biosynthesis, Gal => UDP-Gal (module M00554, complete in this genome)
1. alpha-D-Galactose => alpha-D-Galactose 1-phosphate. ATP + alpha-D-Galactose <=> ADP + alpha-D-Galactose 1-phosphate (R01092, EC 2.7.1.6). Catalysed by galactokinase: galK (JRG66_00600).
2. alpha-D-Galactose 1-phosphate => UDP-alpha-D-galactose. UDP-glucose + alpha-D-Galactose 1-phosphate <=> D-Glucose 1-phosphate + UDP-alpha-D-galactose (R00955, EC 2.7.7.12). Catalysed by UDPglucose--hexose-1-phosphate uridylyltransferase: JRG66_00605.

## UDP-MurNAc biosynthesis, Fru-6P => UDP-MurNAc (module M00995, partly present)
1. D-Fructose 6-phosphate => D-Glucosamine 6-phosphate. L-Glutamine + D-Fructose 6-phosphate <=> L-Glutamate + D-Glucosamine 6-phosphate (R00768, EC 2.6.1.16). Catalysed by glutamine---fructose-6-phosphate transaminase (isomerizing): glmS (JRG66_06080).
2. D-Glucosamine 6-phosphate => alpha-D-Glucosamine 1-phosphate. Reaction R02060.
3. alpha-D-Glucosamine 1-phosphate => N-Acetyl-alpha-D-glucosamine 1-phosphate. Reaction R05332.
4. N-Acetyl-alpha-D-glucosamine 1-phosphate => UDP-N-acetyl-alpha-D-glucosamine. Reaction R00416.
5. UDP-N-acetyl-alpha-D-glucosamine => UDP-N-acetyl-3-(1-carboxyvinyl)-D-glucosamine. Phosphoenolpyruvate + UDP-N-acetyl-alpha-D-glucosamine <=> UDP-N-acetyl-3-(1-carboxyvinyl)-D-glucosamine + Orthophosphate (R00660, EC 2.5.1.7). Catalysed by UDP-N-acetylglucosamine 1-carboxyvinyltransferase: murA (JRG66_02405).
6. UDP-N-acetyl-3-(1-carboxyvinyl)-D-glucosamine => UDP-N-acetylmuramate. UDP-N-acetylmuramate + NAD+ <=> UDP-N-acetyl-3-(1-carboxyvinyl)-D-glucosamine + NADH + H+ (R03191, EC 1.3.1.98). Catalysed by UDP-N-acetylmuramate dehydrogenase: murB (JRG66_10525). Alternatively: UDP-N-acetylmuramate + NADP+ <=> UDP-N-acetyl-3-(1-carboxyvinyl)-D-glucosamine + NADPH + H+ (R03192, EC 1.3.1.98). Catalysed by UDP-N-acetylmuramate dehydrogenase: murB.

## Further reactions
UDP-N-acetyl-alpha-D-glucosamine => UDP-2-acetamido-2,6-dideoxy-beta-L-arabino-hexos-4-ulose. UDP-N-acetyl-alpha-D-glucosamine <=> UDP-2-acetamido-2,6-dideoxy-beta-L-arabino-hexos-4-ulose + H2O (R09697, EC 4.2.1.115). Catalysed by UDP-N-acetylglucosamine 4,6-dehydratase: pseB (JRG66_01065).
2,4-Bis(acetamido)-2,4,6-trideoxy-beta-L-altropyranose => Pseudaminic acid. 2,4-Bis(acetamido)-2,4,6-trideoxy-beta-L-altropyranose + Phosphoenolpyruvate + H2O <=> Pseudaminic acid + Orthophosphate (R09841, EC 2.5.1.97). Catalysed by pseudaminic acid synthase: pseI (JRG66_01025).
CDP-3,6-dideoxy-D-glucose <=> CDP-3,6-dideoxy-D-mannose (R04266, EC 5.1.3.10). Catalysed by CDP-paratose 2-epimerase: JRG66_06860.
UDP-2-acetamido-2-deoxy-alpha-D-ribo-hex-3-uluronate => UDP-2-acetamido-3-amino-2,3-dideoxy-alpha-D-glucuronate. UDP-2-acetamido-2-deoxy-alpha-D-ribo-hex-3-uluronate + L-Glutamate <=> UDP-2-acetamido-3-amino-2,3-dideoxy-alpha-D-glucuronate + 2-Oxoglutarate (R10141, EC 2.6.1.98). Catalysed by UDP-2-acetamido-2-deoxy-ribo-hexuluronate aminotransferase: JRG66_04820.
1,6-Anhydro-N-acetyl-beta-muramate => N-Acetylmuramic acid 6-phosphate. ATP + 1,6-Anhydro-N-acetyl-beta-muramate + H2O <=> ADP + N-Acetylmuramic acid 6-phosphate (R12755, EC 2.7.1.170). Catalysed by anhydro-N-acetylmuramic acid kinase: JRG66_09725.
alpha-D-Glucose => alpha-D-Glucose 6-phosphate. ATP + alpha-D-Glucose <=> ADP + alpha-D-Glucose 6-phosphate (R01786, EC 2.7.1.2). Catalysed by glucokinase: JRG66_07385.
UDP-glucose => UDP-glucuronate. UDP-glucose + H2O + 2 NAD+ <=> UDP-glucuronate + 2 NADH + 2 H+ (R00286, EC 1.1.1.22). Catalysed by UDPglucose 6-dehydrogenase: JRG66_01195.
UDP-N-acetyl-alpha-D-glucosamine <=> UDP-N-acetyl-D-mannosamine (R00420, EC 5.1.3.14). Catalysed by UDP-N-acetylglucosamine 2-epimerase (non-hydrolysing): wecB (JRG66_01705), wecB (JRG66_11755).
dTDP-6-deoxy-beta-L-talose <=> dTDP-L-rhamnose (R10279, EC 5.1.3.25). Catalysed by dTDP-L-rhamnose 4-epimerase: JRG66_06855.
alpha-D-Glucose 6-phosphate <=> D-Fructose 6-phosphate (R13199, EC 5.3.1.9). Catalysed by glucose-6-phosphate isomerase: pgi (JRG66_08360).

## Modules complete in this genome
CMP-KDO biosynthesis, ribulose-5P => CMP-KDO (M00063)
UDP-Gal biosynthesis, Gal => UDP-Gal (M00554)
dTDP-L-Rha biosynthesis, Glc-1P => dTDP-L-Rha (M00793)
UDP-GalNAcA biosynthesis, UDP-GlcNAc => UDP-GalNAcA (M01036)
CMP-Leg5Ac7Ac biosynthesis, UDP-BacNAc4NAc => CMP-Leg5Ac7Ac (M01011)
GDP-Man biosynthesis, Fru-6P => GDP-Man (M01000)
